Cardiolipin Biosynthesis CL(16:0/16:0/i-20:0/22:0) (SMP0223582)

Organism: Homo sapiens
Category: Metabolite Pathway / Metabolic

Summary
Cardiolipin (CL) is an important component of the inner mitochondrial membrane where it constitutes about 20% of the total lipid composition. It is essential for the optimal function of numerous enzymes that are involved in mitochondrial energy metabolism (Wikipedia). Cardiolipin biosynthesis occurs mainly in the mitochondria, but there also exists an alternative synthesis route for CDP-diacylglycerol that takes place in the endoplasmic reticulum. This second route may supplement this pathway. All membrane-localized enzymes are coloured dark green in the image. First, dihydroxyacetone phosphate (or glycerone phosphate) from glycolysis is used by the cytosolic enzyme glycerol-3-phosphate dehydrogenase [NAD(+)] to synthesize sn-glycerol 3-phosphate. Second, the mitochondrial outer membrane enzyme glycerol-3-phosphate acyltransferase esterifies an acyl-group to the sn-1 position of sn-glycerol 3-phosphate to form 1-acyl-sn-glycerol 3-phosphate (lysophosphatidic acid or LPA). Third, the enzyme 1-acyl-sn-glycerol-3-phosphate acyltransferase converts LPA into phosphatidic acid (PA or 1,2-diacyl-sn-glycerol 3-phosphate) by esterifying an acyl-group to the sn-2 position of the glycerol backbone. PA is then transferred to the inner mitochondrial membrane to continue cardiolipin synthesis. Fourth, magnesium-dependent phosphatidate cytidylyltransferase catalyzes the conversion of PA into CDP-diacylglycerol. Fifth, CDP-diacylglycerol--glycerol-3-phosphate 3-phosphatidyltransferase synthesizes phosphatidylglycerophosphate (PGP). Sixth, phosphatidylglycerophosphatase and protein-tyrosine phosphatase dephosphorylates PGP to form phosphatidylglycerol (PG). Last, cardiolipin synthase catalyzes the synthesis of cardiolipin by transferring a phosphatidyl group from a second CDP-diacylglycerol to PG. It requires a divalent metal cation cofactor.

Reactions among these elements
1. Dihydroxyacetone phosphate + NADH => Glycerol 3-phosphate + NAD; catalysed by Glycerol-3-phosphate dehydrogenase [NAD(+)], cytoplasmic (GPD1)

Proteins
Glycerol-3-phosphate dehydrogenase [NAD(+)], cytoplasmic (GPD1, P21695); 1-Acyl-sn-glycerol-3-phosphate acyltransferase epsilon (AGPAT5, Q9NUQ2); Phosphatidate cytidylyltransferase 2 (CDS2, O95674); CDP-diacylglycerol--glycerol-3-phosphate 3-phosphatidyltransferase, mitochondrial (PGS1, Q32NB8); Phosphatidylglycerophosphatase and protein-tyrosine phosphatase 1 (PTPMT1, Q8WUK0); Cardiolipin synthase (CRLS1, Q9UJA2); Glycerol-3-phosphate acyltransferase

Genes in the diagram
GPAM

Metabolites
CDP-DG(14:0/14:0); CDP-DG(16:0/14:0); Coenzyme A; Cytidine monophosphate; Cytidine triphosphate; Dihydroxyacetone phosphate; Glycerol 3-phosphate; Hydrogen Ion; LysoPA(16:0/0:0); NAD; NADH; Oleoyl-CoA; PA(16:0/14:0); PG(16:0/16:0); PGP(16:0/14:0); Phosphate; Pyrophosphate; Tetradecanoyl-CoA ; Water

References
PMID 16678169, PMID 21173190, PMID 22409430, PMID 16460752, PMID 24549054, PMID 7772607, PMID 14702039, PMID 17974005